GCF_022693565.1 (pascalaldo/bigg_models_data): Glutamate metabolism
Organism: an organism or community that the file does not name
6 reactions and 12 genes.
The model file names no subsystems; reactions are grouped by the subsystem or pathway that their identifiers have in BiGG, VMH, KEGG or MetaCyc, so a group may be only a fragment of its pathway.

1. UDP N acetylglucosamine diphosphorylase (UDPACGLP), EC 2.7.7.23
   N-Acetyl-D-glucosamine 1-phosphate + H+ + UTP <=> Diphosphate + UDP-N-acetyl-D-galactosamine  (cytosol)
   Genes: CLOINNGCF_022693565_17260

2. Glutamine synthetase (GLNS), EC 6.3.1.2
   ATP + L-Glutamate + Ammonium => ADP + L-Glutamine + H+ + Phosphate  (cytosol)
   Genes: CLOINNGCF_022693565_03500 or CLOINNGCF_022693565_13085

3. Glutaminase (GLUN), EC 1.4.1.13, 1.4.7.1, 3.5.1.2, 3.5.1.38, 4.3.3.6, 6.3.4.2, 6.3.5.2, 6.3.5.4, 6.3.5.5
   L-Glutamine + H2O => L-Glutamate + Ammonium  (cytosol)
   Genes: CLOINNGCF_022693565_00690 or CLOINNGCF_022693565_11315

4. Glutamate dehydrogenase (NADP) (GLUDy), EC 1.4.1.13, 1.4.1.3, 1.4.1.4
   L-Glutamate + H2O + Nicotinamide adenine dinucleotide phosphate <=> 2-Oxoglutarate + H+ + Nicotinamide adenine dinucleotide phosphate - reduced + Ammonium  (cytosol)
   Genes: CLOINNGCF_022693565_13105 or CLOINNGCF_022693565_13960

5. Glutamate synthase  NADH2 (GLUSx), EC 1.4.1.14
   2-Oxoglutarate + L-Glutamine + H+ + Nicotinamide adenine dinucleotide - reduced => 2 L-Glutamate + Nicotinamide adenine dinucleotide  (cytosol)
   Genes: CLOINNGCF_022693565_00690 or (CLOINNGCF_022693565_01275 and CLOINNGCF_022693565_13090 and CLOINNGCF_022693565_13095 and CLOINNGCF_022693565_13100)

6. Glutamate synthase (NADPH) (GLUSy), EC 1.4.1.13
   2-Oxoglutarate + L-Glutamine + H+ + Nicotinamide adenine dinucleotide phosphate - reduced => 2 L-Glutamate + Nicotinamide adenine dinucleotide phosphate  (cytosol)
   Genes: CLOINNGCF_022693565_00690 or CLOINNGCF_022693565_13095 or (CLOINNGCF_022693565_06270 and CLOINNGCF_022693565_13095)